Fatty acid metabolism in an organism or community that the file does not name (part 6 of 7)
Subsystem of iPiccel954 (pnnl/p_celeri_GEM), a genome-scale metabolic model of an organism or community that the file does not name. It holds 1700 reactions and 59 genes.

reaction | equation | compartment | EC | gene rule | PMID
FACOAL180_ACPc | 4 H+ + Malonyl-[acyl-carrier protein] + Palmitoyl-ACP (n-C16:0ACP) => acyl carrier protein + CO2 + H2O + Octadecanoyl-ACP (n-C18:0ACP) | cytosol | - | - | -
FA180ACPHiC | H2O + Octadecanoyl-ACP (n-C18:0ACP) => acyl carrier protein + octadecanoate (n-C18:0) | cytosol | - | - | -
DESATAC18112Z[c] | 2 Reduced ferredoxin + 2 H+ + O2 + octadecanoate (n-C18:0) => ac18112Z + 2 Oxidized ferredoxin + 2 H2O | cytosol | - | - | -
DESATAC18212Z15Z[c] | ac18112Z + 2 Reduced ferredoxin + 2 H+ + O2 => ac18212Z15Z + 2 Oxidized ferredoxin + 2 H2O | cytosol | - | - | -
DESATAC18312Z15Z18Z[c] | ac18212Z15Z + 2 Reduced ferredoxin + 2 H+ + O2 => ac18312Z15Z18Z + 2 Oxidized ferredoxin + 2 H2O | cytosol | - | - | -
DESATAC1819Z[c] | 2 Reduced ferredoxin + 2 H+ + O2 + octadecanoate (n-C18:0) => ac1819Z + 2 Oxidized ferredoxin + 2 H2O | cytosol | - | - | -
DESATAC1826Z9Z[c] | ac1819Z + 2 Reduced ferredoxin + 2 H+ + O2 => ac1826Z9Z + 2 Oxidized ferredoxin + 2 H2O | cytosol | - | - | -
DESATAC1815Z[c] | 2 Reduced ferredoxin + 2 H+ + O2 + octadecanoate (n-C18:0) => ac1815Z + 2 Oxidized ferredoxin + 2 H2O | cytosol | - | - | -
DESATAC1825Z9Z[c] | ac1815Z + 2 Reduced ferredoxin + 2 H+ + O2 => ac1826Z9Z + 2 Oxidized ferredoxin + 2 H2O | cytosol | - | - | -
DESATAC1835Z9Z12Z[c] | ac1826Z9Z + 2 Reduced ferredoxin + 2 H+ + O2 => 2 Oxidized ferredoxin + 2 H2O + pinolenic acid (18:3(5Z,9Z,12Z)) | cytosol | - | - | -
DESATAC1845Z9Z12Z15Z[c] | 2 Reduced ferredoxin + 2 H+ + O2 + pinolenic acid (18:3(5Z,9Z,12Z)) => coniferonic acid (18:4(5Z,9Z,12Z,15Z)) + 2 Oxidized ferredoxin + 2 H2O | cytosol | - | - | -
FACOAL200_ACPc | 4 H+ + Malonyl-[acyl-carrier protein] + Octadecanoyl-ACP (n-C18:0ACP) => acyl carrier protein + arachACP + CO2 + H2O | cytosol | - | - | -
FA200ACPHiC | arachACP + H2O => acyl carrier protein + arach | cytosol | - | - | -
DESATAC2016Z[c] | arach + 2 Reduced ferredoxin + 2 H+ + O2 => ac2016Z + 2 Oxidized ferredoxin + 2 H2O | cytosol | - | - | -
DESATAC2026Z9Z[c] | ac2016Z + 2 Reduced ferredoxin + 2 H+ + O2 => ac2026Z9Z + 2 Oxidized ferredoxin + 2 H2O | cytosol | - | - | -
DESATAC2036Z9Z12Z[c] | ac2026Z9Z + 2 Reduced ferredoxin + 2 H+ + O2 => ac2036Z9Z12Z + 2 Oxidized ferredoxin + 2 H2O | cytosol | - | - | -
DESATAC2046Z9Z12Z15Z[c] | ac2036Z9Z12Z + 2 Reduced ferredoxin + 2 H+ + O2 => ac2046Z9Z12Z15Z + 2 Oxidized ferredoxin + 2 H2O | cytosol | - | - | -
AC2046Z9Z12Z15Z_OXIDATIONc | ac2046Z9Z12Z15Z + ATP + CoA => acoa2046Z9Z12Z15Z + AMP + Diphosphate | cytosol | - | - | -
DESAT2053Z6Z9Z12Z15Zc | acoa2046Z9Z12Z15Z + NADH + O2 => acoa2053Z6Z9Z12Z15Z + 2 H2O + NAD+ | cytosol | - | - | -
12DGR1802053Z6Z9Z12Z15ZG3P_ACYLTRANSFERASE | 1-octadecanoyl-sn-glycerol 3-phosphate + acoa2053Z6Z9Z12Z15Z => 12dgr1802053Z6Z9Z12Z15Zg3p + CoA | cytosol | - | - | -
12DGR1802053Z6Z9Z12Z15ZG3P_PHOSPHATIDATEPHOSPHATASE | 12dgr1802053Z6Z9Z12Z15Zg3p + H2O => 12dgr1802053Z6Z9Z12Z15Z + Phosphate | cytosol | - | - | -
PCHOL1802053Z6Z9Z12Z15Z_SYN | 12dgr1802053Z6Z9Z12Z15Z + cdpchol => CMP + pchol1802053Z6Z9Z12Z15Z | cytosol | - | - | -
DESATAC2053Z6Z9Z12Z15Z[c] | ac2046Z9Z12Z15Z + 2 Reduced ferredoxin + 2 H+ + O2 => ac2053Z6Z9Z12Z15Z + 2 Oxidized ferredoxin + 2 H2O | cytosol | - | - | -
DESATAC2039Z12Z15Z[c] | ac2026Z9Z + 2 Reduced ferredoxin + 2 H+ + O2 => ac2039Z12Z15Z + 2 Oxidized ferredoxin + 2 H2O | cytosol | - | - | -
DESATAC2019Z[c] | arach + 2 Reduced ferredoxin + 2 H+ + O2 => ac2019Z + 2 Oxidized ferredoxin + 2 H2O | cytosol | - | - | -
DESATAC2029Z12Z[c] | ac2019Z + 2 Reduced ferredoxin + 2 H+ + O2 => ac2029Z12Z + 2 Oxidized ferredoxin + 2 H2O | cytosol | - | - | -
FACOAL200c | arach + ATP + CoA => AMP + arachcoa + Diphosphate | cytosol | - | - | -
FACOAL220_ACPc | arachACP + 4 H+ + Malonyl-[acyl-carrier protein] => acyl carrier protein + CO2 + docosaACP + H2O | cytosol | - | - | -
FA220ACPHiC | docosaACP + H2O => acyl carrier protein + docosac | cytosol | - | - | -
DESATAC2213Z[c] | docosac + 2 Reduced ferredoxin + 2 H+ + O2 => ac2213Z + 2 Oxidized ferredoxin + 2 H2O | cytosol | - | - | -
DESATAC2223Z6Z[c] | ac2213Z + 2 Reduced ferredoxin + 2 H+ + O2 => ac2223Z6Z + 2 Oxidized ferredoxin + 2 H2O | cytosol | - | - | -
DESATAC2233Z6Z9Z[c] | ac2223Z6Z + 2 Reduced ferredoxin + 2 H+ + O2 => ac2233Z6Z9Z + 2 Oxidized ferredoxin + 2 H2O | cytosol | - | - | -
DESATAC2243Z6Z9Z12Z[c] | ac2233Z6Z9Z + 2 Reduced ferredoxin + 2 H+ + O2 => ac2243Z6Z9Z12Z + 2 Oxidized ferredoxin + 2 H2O | cytosol | - | - | -
DESATAC2253Z6Z9Z12Z15Z[c] | ac2243Z6Z9Z12Z + 2 Reduced ferredoxin + 2 H+ + O2 => ac2253Z6Z9Z12Z15Z + 2 Oxidized ferredoxin + 2 H2O | cytosol | - | - | -
DESATAC2263Z6Z9Z12Z15Z18Z[c] | ac2253Z6Z9Z12Z15Z + 2 Reduced ferredoxin + 2 H+ + O2 => ac2263Z6Z9Z12Z15Z18Z + 2 Oxidized ferredoxin + 2 H2O | cytosol | - | - | -
DESATAC2256Z9Z12Z15Z18Z[c] | ac2243Z6Z9Z12Z + 2 Reduced ferredoxin + 2 H+ + O2 => ac2256Z9Z12Z15Z18Z + 2 Oxidized ferredoxin + 2 H2O | cytosol | - | - | -
DESATAC2216Z[c] | docosac + 2 Reduced ferredoxin + 2 H+ + O2 => ac2216Z + 2 Oxidized ferredoxin + 2 H2O | cytosol | - | - | -
DESATAC2226Z9Z[c] | ac2216Z + 2 Reduced ferredoxin + 2 H+ + O2 => ac2226Z9Z + 2 Oxidized ferredoxin + 2 H2O | cytosol | - | - | -
DESATAC2236Z9Z12Z[c] | ac2226Z9Z + 2 Reduced ferredoxin + 2 H+ + O2 => ac2236Z9Z12Z + 2 Oxidized ferredoxin + 2 H2O | cytosol | - | - | -
DESATAC2246Z9Z12Z15Z[c] | ac2236Z9Z12Z + 2 Reduced ferredoxin + 2 H+ + O2 => ac2246Z9Z12Z15Z + 2 Oxidized ferredoxin + 2 H2O | cytosol | - | - | -
DESATAC2219Z[c] | docosac + 2 Reduced ferredoxin + 2 H+ + O2 => ac2219Z + 2 Oxidized ferredoxin + 2 H2O | cytosol | - | - | -
DESATAC2229Z12Z[c] | ac2219Z + 2 Reduced ferredoxin + 2 H+ + O2 => ac2229Z12Z + 2 Oxidized ferredoxin + 2 H2O | cytosol | - | - | -
FACOAL220c | ATP + CoA + docosac => AMP + docoscoa + Diphosphate | cytosol | - | - | -
FACOAL240_ACPc | docosaACP + 4 H+ + Malonyl-[acyl-carrier protein] => acyl carrier protein + CO2 + H2O + ttcosaACP | cytosol | - | - | -
FA240ACPHiC | H2O + ttcosaACP => acyl carrier protein + Lignoceric acid | cytosol | - | - | -
FACOAL240c | ATP + CoA + Lignoceric acid => AMP + Diphosphate + ttccoa | cytosol | - | - | -
FACOAL260_ACPc | 4 H+ + Malonyl-[acyl-carrier protein] + ttcosaACP => acyl carrier protein + CO2 + H2O + hexacosaACP | cytosol | - | - | -
FA260ACPHiC | H2O + hexacosaACP => acyl carrier protein + hexc | cytosol | - | - | -
DESATAC2619Z[c] | 2 Reduced ferredoxin + 2 H+ + hexc + O2 => ac2619Z + 2 Oxidized ferredoxin + 2 H2O | cytosol | - | - | -
AC2619Z_OXIDATION1 | ac2619Z + ATP + CoA => acoa2619Z + AMP + Diphosphate | cytosol | - | - | -
FACOAL260c | ATP + CoA + hexc => AMP + hexccoa + Diphosphate | cytosol | - | - | -
FACOAL280_ACPc | 4 H+ + hexacosaACP + Malonyl-[acyl-carrier protein] => acyl carrier protein + CO2 + H2O + octacosaACP | cytosol | - | - | -
FA280ACPHiC | H2O + octacosaACP => acyl carrier protein + octaac | cytosol | - | - | -
FACOAL280c | ATP + CoA + octaac => AMP + octacoa + Diphosphate | cytosol | - | - | -
FACOAL300_ACPc | 4 H+ + Malonyl-[acyl-carrier protein] + octacosaACP => acyl carrier protein + CO2 + H2O + triacontaACP | cytosol | - | - | -
FA300ACPHiC | H2O + triacontaACP => acyl carrier protein + triacontanac | cytosol | - | - | -
DESATAC3019Z[c] | 2 Reduced ferredoxin + 2 H+ + O2 + triacontanac => ac3019Z + 2 Oxidized ferredoxin + 2 H2O | cytosol | - | - | -
FACOAL300c | ATP + CoA + triacontanac => AMP + Diphosphate + tricontcoa | cytosol | - | - | -
FACOAL220(2OH)_ACPc | arachACP + 4 H+ + Malonyl-[acyl-carrier protein] => acyl carrier protein + CO2 + docosaACP(2OH) + H2O | cytosol | - | - | -
FA220(2OH)ACPHiC | docosaACP(2OH) + H2O => acyl carrier protein + docosac(2OH) | cytosol | - | - | -
FACOAL220(2OH)c | ATP + CoA + docosac(2OH) => AMP + docoscoa(2OH) + Diphosphate | cytosol | - | - | -
FACOAL240(2OH)_ACPc | docosaACP(2OH) + 4 H+ + Malonyl-[acyl-carrier protein] => acyl carrier protein + CO2 + H2O + ttcosaACP(2OH) | cytosol | - | - | -
FA240(2OH)ACPHiC | H2O + ttcosaACP(2OH) => acyl carrier protein + lgnc(2OH) | cytosol | - | - | -
FACOAL240(2OH)c | ATP + CoA + lgnc(2OH) => AMP + Diphosphate + ttccoa(2OH) | cytosol | - | - | -
FACOAL110_ACPc | 4 H+ + Malonyl-[acyl-carrier protein] + nonaACP => acyl carrier protein + CO2 + H2O + undecaACP | cytosol | - | - | -
FA110ACPHiC | H2O + undecaACP => acyl carrier protein + undecac | cytosol | - | - | -
DESATAC1113Z[c] | 2 Reduced ferredoxin + 2 H+ + O2 + undecac => ac1113Z + 2 Oxidized ferredoxin + 2 H2O | cytosol | - | - | -
DESATAC1116Z[c] | 2 Reduced ferredoxin + 2 H+ + O2 + undecac => ac1116Z + 2 Oxidized ferredoxin + 2 H2O | cytosol | - | - | -
DESATAC1123Z6Z[c] | ac1116Z + 2 Reduced ferredoxin + 2 H+ + O2 => ac1123Z6Z + 2 Oxidized ferredoxin + 2 H2O | cytosol | - | - | -
DESATAC1119Z[c] | 2 Reduced ferredoxin + 2 H+ + O2 + undecac => ac1119Z + 2 Oxidized ferredoxin + 2 H2O | cytosol | - | - | -
DESATAC1126Z9Z[c] | ac1119Z + 2 Reduced ferredoxin + 2 H+ + O2 => ac1126Z9Z + 2 Oxidized ferredoxin + 2 H2O | cytosol | - | - | -
DESATAC1133Z6Z9Z[c] | ac1126Z9Z + 2 Reduced ferredoxin + 2 H+ + O2 => ac1133Z6Z9Z + 2 Oxidized ferredoxin + 2 H2O | cytosol | - | - | -
FACOAL110c | ATP + CoA + undecac => AMP + Diphosphate + undeccoa | cytosol | - | - | -
FACOAL130_ACPc | 4 H+ + Malonyl-[acyl-carrier protein] + undecaACP => acyl carrier protein + CO2 + H2O + tridecaACP | cytosol | - | - | -
FA130ACPHiC | H2O + tridecaACP => acyl carrier protein + tridcac | cytosol | - | - | -
FACOAL130c | ATP + CoA + tridcac => AMP + Diphosphate + tridccoa | cytosol | - | - | -
FACOAL150_ACPc | 4 H+ + Malonyl-[acyl-carrier protein] + tridecaACP => acyl carrier protein + CO2 + H2O + pentadecaACP | cytosol | - | - | -
FA150ACPHiC | H2O + pentadecaACP => acyl carrier protein + ptdca | cytosol | - | - | -
FACOAL150c | ATP + CoA + ptdca => AMP + Diphosphate + ptdcacoa | cytosol | - | - | -
FACOAL170_ACPc | 4 H+ + Malonyl-[acyl-carrier protein] + pentadecaACP => acyl carrier protein + CO2 + H2O + heptadecaACP | cytosol | - | - | -
FA170ACPHiC | H2O + heptadecaACP => acyl carrier protein + hpdca | cytosol | - | - | -
DESATAC1716Z[c] | 2 Reduced ferredoxin + 2 H+ + hpdca + O2 => ac1716Z + 2 Oxidized ferredoxin + 2 H2O | cytosol | - | - | -
DESATAC1719Z[c] | 2 Reduced ferredoxin + 2 H+ + hpdca + O2 => ac1719Z + 2 Oxidized ferredoxin + 2 H2O | cytosol | - | - | -
FACOAL170c | ATP + CoA + hpdca => AMP + hpdcacoa + Diphosphate | cytosol | - | - | -
FACOAL190_ACPc | 4 H+ + heptadecaACP + Malonyl-[acyl-carrier protein] => acyl carrier protein + CO2 + H2O + nonadecaACP | cytosol | - | - | -
FA190ACPHiC | H2O + nonadecaACP => acyl carrier protein + nondca | cytosol | - | - | -
DESATAC1919Z[c] | 2 Reduced ferredoxin + 2 H+ + nondca + O2 => ac1919Z + 2 Oxidized ferredoxin + 2 H2O | cytosol | - | - | -
FACOAL190c | ATP + CoA + nondca => AMP + nondcoa + Diphosphate | cytosol | - | - | -
FACOAL210_ACPc | 4 H+ + Malonyl-[acyl-carrier protein] + nonadecaACP => acyl carrier protein + CO2 + H2O + henecosaACP | cytosol | - | - | -
FA210ACPHiC | H2O + henecosaACP => acyl carrier protein + heneca | cytosol | - | - | -
DESATAC21112Z[c] | 2 Reduced ferredoxin + 2 H+ + heneca + O2 => ac21112Z + 2 Oxidized ferredoxin + 2 H2O | cytosol | - | - | -
DESATAC2119Z[c] | 2 Reduced ferredoxin + 2 H+ + heneca + O2 => ac2119Z + 2 Oxidized ferredoxin + 2 H2O | cytosol | - | - | -
FACOAL210c | ATP + CoA + heneca => AMP + henecoa + Diphosphate | cytosol | - | - | -
FACOAL230_ACPc | 4 H+ + henecosaACP + Malonyl-[acyl-carrier protein] => acyl carrier protein + CO2 + H2O + tricosaACP | cytosol | - | - | -
FA230ACPHiC | H2O + tricosaACP => acyl carrier protein + tricosac | cytosol | - | - | -
FACOAL230c | ATP + CoA + tricosac => AMP + Diphosphate + tricoscoa | cytosol | - | - | -
FACOAL250_ACPc | 4 H+ + Malonyl-[acyl-carrier protein] + tricosaACP => acyl carrier protein + CO2 + H2O + pentacosaACP | cytosol | - | - | -
FA250ACPHiC | H2O + pentacosaACP => acyl carrier protein + pentacosac | cytosol | - | - | -
DESATAC2519Z[c] | 2 Reduced ferredoxin + 2 H+ + O2 + pentacosac => ac2519Z + 2 Oxidized ferredoxin + 2 H2O | cytosol | - | - | -
FACOAL250c | ATP + CoA + pentacosac => AMP + pentacoscoa + Diphosphate | cytosol | - | - | -
FACOAL270_ACPc | 4 H+ + Malonyl-[acyl-carrier protein] + pentacosaACP => acyl carrier protein + CO2 + H2O + heptacosaACP | cytosol | - | - | -
FA270ACPHiC | H2O + heptacosaACP => acyl carrier protein + heptacosac | cytosol | - | - | -
FACOAL270c | ATP + CoA + heptacosac => AMP + heptcoscoa + Diphosphate | cytosol | - | - | -
FACOAL290_ACPc | 4 H+ + heptacosaACP + Malonyl-[acyl-carrier protein] => acyl carrier protein + CO2 + H2O + nonacosaACP | cytosol | - | - | -
FA290ACPHiC | H2O + nonacosaACP => acyl carrier protein + nonacosac | cytosol | - | - | -
DESATAC2919Z[c] | 2 Reduced ferredoxin + 2 H+ + nonacosac + O2 => ac2919Z + 2 Oxidized ferredoxin + 2 H2O | cytosol | - | - | -
FACOAL290c | ATP + CoA + nonacosac => AMP + nonacoscoa + Diphosphate | cytosol | - | - | -
FACOAL230(2OH)_ACPc | 4 H+ + henecosaACP + Malonyl-[acyl-carrier protein] => acyl carrier protein + CO2 + H2O + tricosaACP(2OH) | cytosol | - | - | -
FA230(2OH)ACPHiC | H2O + tricosaACP(2OH) => acyl carrier protein + tricosac(2OH) | cytosol | - | - | -
FACOAL230(2OH)c | ATP + CoA + tricosac(2OH) => AMP + Diphosphate + tricoscoa(2OH) | cytosol | - | - | -
FACOAL250(2OH)_ACPc | 4 H+ + Malonyl-[acyl-carrier protein] + tricosaACP(2OH) => acyl carrier protein + CO2 + H2O + pentacosaACP(2OH) | cytosol | - | - | -
FA250(2OH)ACPHiC | H2O + pentacosaACP(2OH) => acyl carrier protein + pentacosac(2OH) | cytosol | - | - | -
FACOAL250(2OH)c | ATP + CoA + pentacosac(2OH) + 5 H+ => AMP + pentacoscoa(2OH) + Diphosphate | cytosol | - | - | -
FACOAL50_ACPc | 4 H+ + Malonyl-[acyl-carrier protein] + Propanoyl-CoA => CO2 + CoA + H2O + pentaACP | cytosol | - | - | -
FACOAL70_ACPc | 4 H+ + Malonyl-[acyl-carrier protein] + pentaACP => acyl carrier protein + CO2 + H2O + heptaACP | cytosol | - | - | -
FACOAL90_ACPc | 4 H+ + heptaACP + Malonyl-[acyl-carrier protein] => acyl carrier protein + CO2 + H2O + nonaACP | cytosol | - | - | -
FA90ACPHiC | H2O + nonaACP => acyl carrier protein + nonaac | cytosol | - | - | -
FACOAL90c | ATP + CoA + nonaac => AMP + nonacoa + Diphosphate | cytosol | - | - | -
FACOAL80_ACPc | 4 H+ + Hexanoyl-ACP (n-C6:0ACP) + Malonyl-[acyl-carrier protein] => acyl carrier protein + CO2 + H2O + Octanoyl-ACP (n-C8:0ACP) | cytosol | - | - | -
FA80ACPHiC | H2O + Octanoyl-ACP (n-C8:0ACP) => acyl carrier protein + octanoate (n-C8:0) | cytosol | - | - | -
DESATAC813Z[c] | 2 Reduced ferredoxin + 2 H+ + O2 + octanoate (n-C8:0) => ac813Z + 2 Oxidized ferredoxin + 2 H2O | cytosol | - | - | -
DESATAC819Z[c] | 2 Reduced ferredoxin + 2 H+ + O2 + octanoate (n-C8:0) => ac819Z + 2 Oxidized ferredoxin + 2 H2O | cytosol | - | - | -
AC819Z_TrH | ac819Z [cytosol] <=> ac819Z [chloroplast] | several | - | - | -
AC819Z_OXIDATION | ac819Z + ATP + CoA => acoa819Z + AMP + Diphosphate | chloroplast | - | - | -
FACOAL80c | ATP + CoA + octanoate (n-C8:0) => AMP + Octanoyl-CoA (n-C8:0CoA) + Diphosphate | cytosol | - | - | -
FA60ACPHiC | H2O + Hexanoyl-ACP (n-C6:0ACP) => acyl carrier protein + hxa | cytosol | - | - | -
FACOAL60c | ATP + CoA + hxa => AMP + Hexanoyl-CoA (n-C6:0CoA) + Diphosphate | cytosol | - | - | -
ACOA160OR: Palmitoyl-CoA:oxygen_2-oxidoreductase | FAD + Palmitoyl-CoA (n-C16:0CoA) => FADH2 + trans-Hexadec-2-enoyl-CoA | peroxisome | 1.3.3.6, 1.3.8.7, 1.3.8.8, 1.3.8.9, 1.3.99.-, 1.3.99.3 | GENE4064811 or GENE4067304 or GENE4067030 or GENE4067661 or GENE4067661 or GENE4067304 or GENE4064811 or GENE4067030 or GENE4067492 or GENE4067304 or GENE4064811 or GENE4067030 or GENE4067661 or GENE4067304 or GENE4064811 or GENE4067030 or GENE4067661 or GENE4067030 or GENE4064811 or GENE4067304 or GENE4067661 or GENE4065020 | -
ECOAH7x: (S)-3-Hydroxyhexadecanoyl-CoA_hydro-lyase | H2O + trans-Hexadec-2-enoyl-CoA <=> (S)-3-Hydroxyhexadecanoyl-CoA | peroxisome | - | - | -
HACD7x: (S)-3-Hydroxyhexadecanoyl-CoA:NAD_oxidoreductase | (S)-3-Hydroxyhexadecanoyl-CoA + NAD+ <=> 3-Oxohexadecanoyl-CoA + NADH | peroxisome | - | - | -
ACACT7: myristoyl-CoA:acetylCoA_C-myristoyltransferase | 3-Oxohexadecanoyl-CoA + CoA <=> Acetyl-CoA + Tetradecanoyl-CoA (n-C14:0CoA) | peroxisome | 2.3.1.155, 2.3.1.16, 2.3.1.9 | GENE4067387 | -
ACACT1: Acetyl-CoA:acetyl-CoA_C-acetyltransferase | Acetoacetyl-CoA + CoA <=> 2 Acetyl-CoA | peroxisome | 2.3.1.9 | GENE4067387 | -
ACACT2: butanoyl-CoA:acetyl-CoA_C-butanoyltransferase | 3-Oxohexanoyl-CoA + CoA <=> Acetyl-CoA + Butanoyl-CoA | peroxisome | 2.3.1.16, 2.3.1.9 | GENE4067387 or GENE4067387 | -
ACACT3: Hexanoyl-CoA:acetyl-CoA_C-acyltransferase | 3-Oxooctanoyl-CoA + CoA <=> Acetyl-CoA + Hexanoyl-CoA (n-C6:0CoA) | peroxisome | 2.3.1.9 | GENE4067387 | -
ACACT4: Octanoyl-CoA:acetyl-CoA_C-acyltransferase | 3-Oxodecanoyl-CoA + CoA <=> Acetyl-CoA + Octanoyl-CoA (n-C8:0CoA) | peroxisome | 2.3.1.16, 2.3.1.9 | GENE4067387 | -
ACACT5: Decanoyl-CoA:acetyl-CoA_C-acyltransferase | 3-Oxododecanoyl-CoA + CoA <=> Acetyl-CoA + Decanoyl-CoA (n-C10:0CoA) | peroxisome | 2.3.1.9 | GENE4067387 | -
ACACT6: Lauroyl-CoA:acetyl-CoA_C-acyltransferase | 3-Oxotetradecanoyl-CoA + CoA <=> Acetyl-CoA + Dodecanoyl-CoA (n-C12:0CoA) | peroxisome | 2.3.1.16, 2.3.1.9 | GENE4067387 | -
ACOA120OR: Lauroyl-CoA:(acceptor)_2,3-oxidoreductase | Dodecanoyl-CoA (n-C12:0CoA) + FAD => trans-Dodec-2-enoyl-CoA + FADH2 | peroxisome | 1.3.3.6, 1.3.8.7, 1.3.8.8, 1.3.99.-, 1.3.99.3 | GENE4064811 or GENE4067304 or GENE4067030 or GENE4067661 or GENE4067661 or GENE4067304 or GENE4064811 or GENE4067030 or GENE4067492 or GENE4067304 or GENE4064811 or GENE4067030 or GENE4067661 or GENE4067304 or GENE4064811 or GENE4067030 or GENE4067661 or GENE4067030 or GENE4064811 or GENE4067304 or GENE4067661 or GENE4065020 | -
ECOAH5: (S)-3-Hydroxydodecanoyl-CoA_hydro-lyase | trans-Dodec-2-enoyl-CoA + H2O <=> (S)-3-Hydroxydodecanoyl-CoA | peroxisome | 4.2.1.17, 4.2.1.74 | - | -
HACD5x: (S)-3-hydroxydodecanoyl-CoA:NAD_oxidoreductase | (S)-3-Hydroxydodecanoyl-CoA + NAD+ <=> 3-Oxododecanoyl-CoA + NADH | peroxisome | - | - | -
ACOA100OR: Decanoyl-CoA:(acceptor)_2,3-oxidoreductase | Decanoyl-CoA (n-C10:0CoA) + FAD => trans-Dec-2-enoyl-CoA + FADH2 | peroxisome | 1.3.99.3 | GENE4064811 or GENE4067304 or GENE4067030 or GENE4067661 or GENE4067661 or GENE4067304 or GENE4064811 or GENE4067030 or GENE4067492 or GENE4067304 or GENE4064811 or GENE4067030 or GENE4067661 or GENE4067304 or GENE4064811 or GENE4067030 or GENE4067661 or GENE4067030 or GENE4064811 or GENE4067304 or GENE4067661 or GENE4065020 | -
ECOAH4: (S)-Hydroxydecanoyl-CoA_hydro-lyase | trans-Dec-2-enoyl-CoA + H2O <=> (S)-3-Hydroxydecanoyl-CoA | peroxisome | 4.2.1.17, 4.2.1.74 | - | -
HACD4: (S)-hydroxydecanoyl-CoA:NAD_oxidoreductase | (S)-3-Hydroxydecanoyl-CoA + NAD+ <=> 3-Oxodecanoyl-CoA + NADH | peroxisome | 1.1.1.211, 1.1.1.35 | GENE4066802 or GENE4068585 or NF | -
ACOA80OR: Octanoyl-CoA:oxygen_2-oxidoreductase | FAD + Octanoyl-CoA (n-C8:0CoA) => FADH2 + trans-Oct-2-enoyl-CoA | peroxisome | 1.3.3.6, 1.3.8.7, 1.3.8.8, 1.3.99.-, 1.3.99.3 | GENE4064811 or GENE4067304 or GENE4067030 or GENE4067661 or GENE4067661 or GENE4067304 or GENE4064811 or GENE4067030 or GENE4067492 or GENE4067304 or GENE4064811 or GENE4067030 or GENE4067661 or GENE4067304 or GENE4064811 or GENE4067030 or GENE4067661 or GENE4067030 or GENE4064811 or GENE4067304 or GENE4067661 or GENE4065020 | -
ECOAH3: (S)-Hydroxyoctanoyl-CoA_hydro-lyase | H2O + trans-Oct-2-enoyl-CoA <=> (S)-3-Hydroxyoctanoyl-CoA | peroxisome | 4.2.1.17, 4.2.1.74 | - | -
HACD3: (S)-hydroxyoctanoyl-CoA:NAD_oxidoreductase | (S)-3-Hydroxyoctanoyl-CoA + NAD+ <=> 3-Oxooctanoyl-CoA + NADH | peroxisome | 1.1.1.211, 1.1.1.35 | GENE4066802 or GENE4068585 or NF | -
ACOA60OR: Hexanoyl-CoA:(acceptor)_2,3-oxidoreductase | FAD + Hexanoyl-CoA (n-C6:0CoA) => FADH2 + trans-Hex-2-enoyl-CoA | peroxisome | 1.3.99.3 | GENE4064811 or GENE4067304 or GENE4067030 or GENE4067661 or GENE4067661 or GENE4067304 or GENE4064811 or GENE4067030 or GENE4067492 or GENE4067304 or GENE4064811 or GENE4067030 or GENE4067661 or GENE4067304 or GENE4064811 or GENE4067030 or GENE4067661 or GENE4067030 or GENE4064811 or GENE4067304 or GENE4067661 or GENE4065020 | -
ECOAH2: (S)-Hydroxyhexanoyl-CoA_hydro-lyase | H2O + trans-Hex-2-enoyl-CoA <=> (S)-3-Hydroxyhexanoyl-CoA | peroxisome | 4.2.1.17, 4.2.1.74 | - | -
HACD2: (S)-hydroxyhexanoyl-CoA:NAD_oxidoreductase | (S)-3-Hydroxyhexanoyl-CoA + NAD+ <=> 3-Oxohexanoyl-CoA + NADH | peroxisome | 1.1.1.211, 1.1.1.35 | GENE4066802 or GENE4068585 or NF | -
ACOA40OR: Butanoyl-CoA:oxygen_2-oxidoreductase | Butanoyl-CoA + FAD => Crotonoyl-CoA + FADH2 | peroxisome | 1.3.3.6, 1.3.8.1, 1.3.8.7, 1.3.99.-, 1.3.99.3 | GENE4064811 or GENE4067304 or GENE4067030 or GENE4067661 or GENE4067661 or GENE4067304 or GENE4064811 or GENE4067030 or GENE4067492 or GENE4067304 or GENE4064811 or GENE4067030 or GENE4067661 or GENE4067304 or GENE4064811 or GENE4067030 or GENE4067661 or GENE4067030 or GENE4064811 or GENE4067304 or GENE4067661 or GENE4065020 | -
ECOAH1: (S)-3-Hydroxybutanoyl-CoA_hydro-lyase | Crotonoyl-CoA + H2O <=> (S)-3-Hydroxybutanoyl-CoA | peroxisome | 4.2.1.150, 4.2.1.17, 4.2.1.55 | - | -
HACD1: (S)-3-Hydroxybutanoyl-CoA:NAD_oxidoreductase | (S)-3-Hydroxybutanoyl-CoA + NAD+ <=> Acetoacetyl-CoA + NADH | peroxisome | 1.1.1.35 | GENE4066802 or GENE4068585 or NF | -
ACOA140OR: Tetradecanoyl-CoA:(acceptor)_2,3-oxidoreductase | FAD + Tetradecanoyl-CoA (n-C14:0CoA) => FADH2 + trans-Tetradec-2-enoyl-CoA | peroxisome | 1.3.3.6, 1.3.8.7, 1.3.8.8, 1.3.8.9, 1.3.99.-, 1.3.99.3 | GENE4064811 or GENE4067304 or GENE4067030 or GENE4067661 or GENE4067661 or GENE4067304 or GENE4064811 or GENE4067030 or GENE4067492 or GENE4067304 or GENE4064811 or GENE4067030 or GENE4067661 or GENE4067304 or GENE4064811 or GENE4067030 or GENE4067661 or GENE4067030 or GENE4064811 or GENE4067304 or GENE4067661 or GENE4065020 | -
ECOAH6: (S)-3-Hydroxytetradecanoyl-CoA_hydro-lyase | H2O + trans-Tetradec-2-enoyl-CoA <=> (S)-3-Hydroxytetradecanoyl-CoA | peroxisome | 4.2.1.17, 4.2.1.74 | - | -
HACD6: (S)-3-Hydroxytetradecanoyl-CoA:NAD_oxidoreductase | (S)-3-Hydroxytetradecanoyl-CoA + NAD+ <=> 3-Oxotetradecanoyl-CoA + NADH | peroxisome | 1.1.1.211, 1.1.1.35 | GENE4066802 or GENE4068585 or NF | -
LNLCCOADS: linoleoyl-CoA_delta6-desaturase | linoleic acid (all cis C18:2) n-6 + NADH + O2 => 2 H2O + gamma-linolenic acid + NAD+ | cytosol | - | - | -
12DGR160160G3P_ACYLTRANSFERASE | 1-hexadecanoyl-sn-glycerol 3-phosphate + Palmitoyl-CoA (n-C16:0CoA) => 12dgr160160g3p + CoA | cytosol | - | - | -
12DGR160160G3P_PHOSPHATIDATEPHOSPHATASE | 12dgr160160g3p + H2O => 12dgr160160 + Phosphate | cytosol | - | - | -
12DGR160160_TRH | 12dgr160160 [cytosol] <=> 12dgr160160 [chloroplast] | several | - | - | -
MGDG160160_SYN | 12dgr160160 + UDP-galactose => mgdg160160 + UDP | chloroplast | - | - | -
TG160160160 | 12dgr160160 + Palmitoyl-CoA (n-C16:0CoA) => CoA + Triacylglycerol (16:0/16:0/16:0) | chloroplast | - | - | -
DAG160160_ACHYD | 12dgr160160 + H2O => Hexadecanoate (n-C16:0) + 1-monoacylglycerol (16:0) | cytosol | - | - | -
12DGR1601619ZG3P_ACYLTRANSFERASE | 1-hexadecanoyl-sn-glycerol 3-phosphate + acoa1619Z => 12dgr1601619Zg3p + CoA | cytosol | - | - | -
12DGR1601619ZG3P_PHOSPHATIDATEPHOSPHATASE | 12dgr1601619Zg3p + H2O => 12dgr1601619Z + Phosphate | cytosol | - | - | -
PCHOL1601619Z_SYN | 12dgr1601619Z + cdpchol => CMP + pchol1601619Z | cytosol | - | - | -
12DGR1601819ZG3P_ACYLTRANSFERASE | 1-hexadecanoyl-sn-glycerol 3-phosphate + acoa1819Z => 12dgr1601819Zg3p + CoA | cytosol | - | - | -
12DGR1601819ZG3P_PHOSPHATIDATEPHOSPHATASE | 12dgr1601819Zg3p + H2O => 1,2-Diacyl-sn-glycerol (1-hexadecanoyl,2-(9Z)-octadecenoyl, 16:0/18:1(9Z)) + Phosphate | cytosol | - | - | -
DAG1601819Z_ACHYD | 1,2-Diacyl-sn-glycerol (1-hexadecanoyl,2-(9Z)-octadecenoyl, 16:0/18:1(9Z)) + H2O => ac1819Z + 1-monoacylglycerol (16:0) | cytosol | - | - | -
PCHOL1601819Z_SYN | 1,2-Diacyl-sn-glycerol (1-hexadecanoyl,2-(9Z)-octadecenoyl, 16:0/18:1(9Z)) + cdpchol => CMP + Phosphatidylcholine (16:0/18:1(9Z)) | cytosol | - | - | -
12DGR1601829Z12ZG3P_ACYLTRANSFERASE | 1-hexadecanoyl-sn-glycerol 3-phosphate + linoleic coenzyme A => 12dgr1601829Z12Zg3p + CoA | cytosol | - | - | -
12DGR1601829Z12ZG3P_PHOSPHATIDATEPHOSPHATASE | 12dgr1601829Z12Zg3p + H2O => 1,2-Diacyl-sn-glycerol 16:0/18:2(9Z,12Z) + Phosphate | cytosol | - | - | -
DAG1601829Z12Z_ACHYD | 1,2-Diacyl-sn-glycerol 16:0/18:2(9Z,12Z) + H2O => ac1829Z12Z + 1-monoacylglycerol (16:0) | cytosol | - | - | -
PCHOL1601829Z12Z_SYN | 1,2-Diacyl-sn-glycerol 16:0/18:2(9Z,12Z) + cdpchol => CMP + pchol1601829Z12Z | cytosol | - | - | -
12DGR1801819ZG3P_ACYLTRANSFERASE | 1-octadecanoyl-sn-glycerol 3-phosphate + acoa1819Z => 12dgr1801819Zg3p + CoA | cytosol | - | - | -
12DGR1801819ZG3P_PHOSPHATIDATEPHOSPHATASE | 12dgr1801819Zg3p + H2O => 1,2-Diacyl-sn-glycerol (1-octadecanoyl,2-(9Z)-octadecenoyl, 18:0/18:1(9Z)) + Phosphate | cytosol | - | - | -
DAG1801819Z_ACHYD | 1,2-Diacyl-sn-glycerol (1-octadecanoyl,2-(9Z)-octadecenoyl, 18:0/18:1(9Z)) + H2O => ac1819Z + 1-monoacylglycerol (18:0) | cytosol | - | - | -
PCHOL1801819Z_SYN | 1,2-Diacyl-sn-glycerol (1-octadecanoyl,2-(9Z)-octadecenoyl, 18:0/18:1(9Z)) + cdpchol => CMP + pchol1801819Z | cytosol | - | - | -
12DGR1801829Z12ZG3P_ACYLTRANSFERASE | 1-octadecanoyl-sn-glycerol 3-phosphate + linoleic coenzyme A => 12dgr1801829Z12Zg3p + CoA | cytosol | - | - | -
12DGR1801829Z12ZG3P_PHOSPHATIDATEPHOSPHATASE | 12dgr1801829Z12Zg3p + H2O => 12dgr1801829Z12Z + Phosphate | cytosol | - | - | -
DAG1801829Z12Z_ACHYD | 12dgr1801829Z12Z + H2O => ac1829Z12Z + 1-monoacylglycerol (18:0) | cytosol | - | - | -
PCHOL1801829Z12Z_SYN | 12dgr1801829Z12Z + cdpchol => CMP + pchol1801829Z12Z | cytosol | - | - | -
12DGR1801839Z12Z15ZG3P_ACYLTRANSFERASE | 1-octadecanoyl-sn-glycerol 3-phosphate + alpha-Linolenoyl-CoA => 12dgr1801839Z12Z15Zg3p + CoA | cytosol | - | - | -
12DGR1801839Z12Z15ZG3P_PHOSPHATIDATEPHOSPHATASE | 12dgr1801839Z12Z15Zg3p + H2O => 12dgr1801839Z12Z15Z + Phosphate | cytosol | - | - | -
PCHOL1801839Z12Z15Z_SYN | 12dgr1801839Z12Z15Z + cdpchol => CMP + pchol1801839Z12Z15Z | cytosol | - | - | -
1OCTADECEDI(9Z12Z)G3P_ACYLTRANSFERASE | Glycerol 3-phosphate + linoleic coenzyme A => 1octadecedi(9Z12Z)g3p + CoA | cytosol | - | - | -
12DGR1829Z12Z1829Z12ZG3P_ACYLTRANSFERASE | 1octadecedi(9Z12Z)g3p + linoleic coenzyme A => 12dgr1829Z12Z1829Z12Zg3p + CoA | cytosol | - | - | -
12DGR1829Z12Z1829Z12ZG3P_PHOSPHATIDATEPHOSPHATASE | 12dgr1829Z12Z1829Z12Zg3p + H2O => 12dgr1829Z12Z1829Z12Z + Phosphate | cytosol | - | - | -
DAG1829Z12Z1829Z12Z_ACHYD | 12dgr1829Z12Z1829Z12Z + H2O => ac1829Z12Z + mag1829Z12Z | cytosol | - | - | -
PCHOL1829Z12Z1829Z12Z_SYN | 12dgr1829Z12Z1829Z12Z + cdpchol => CMP + pchol1829Z12Z1829Z12Z | cytosol | - | - | -
1OCTADECETRI(9Z12Z15Z)G3P_ACYLTRANSFERASE | Glycerol 3-phosphate + alpha-Linolenoyl-CoA => 1octadecetri(9Z12Z15Z)g3p + CoA | cytosol | - | - | -
12DGR1839Z12Z15Z1829Z12ZG3P_ACYLTRANSFERASE | 1octadecetri(9Z12Z15Z)g3p + linoleic coenzyme A => 12dgr1839Z12Z15Z1829Z12Zg3p + CoA | cytosol | - | - | -
12DGR1839Z12Z15Z1829Z12ZG3P_PHOSPHATIDATEPHOSPHATASE | 12dgr1839Z12Z15Z1829Z12Zg3p + H2O => 12dgr1839Z12Z15Z1829Z12Z + Phosphate | cytosol | - | - | -
DAG1839Z12Z15Z1829Z12Z_ACHYD | 12dgr1839Z12Z15Z1829Z12Z + H2O => ac1829Z12Z + mag1839Z12Z15Z | cytosol | - | - | -
PCHOL1839Z12Z15Z1829Z12Z_SYN | 12dgr1839Z12Z15Z1829Z12Z + cdpchol => CMP + pchol1839Z12Z15Z1829Z12Z | cytosol | - | - | -
12DGR1839Z12Z15Z1839Z12Z15ZG3P_ACYLTRANSFERASE | 1octadecetri(9Z12Z15Z)g3p + alpha-Linolenoyl-CoA => 12dgr1839Z12Z15Z1839Z12Z15Zg3p + CoA | cytosol | - | - | -
12DGR1839Z12Z15Z1839Z12Z15ZG3P_PHOSPHATIDATEPHOSPHATASE | 12dgr1839Z12Z15Z1839Z12Z15Zg3p + H2O => 12dgr1839Z12Z15Z1839Z12Z15Z + Phosphate | cytosol | - | - | -
DAG1839Z12Z15Z1839Z12Z15Z_ACHYD | 12dgr1839Z12Z15Z1839Z12Z15Z + H2O => alpha-Linolenic acid, C18:3, n-3 + mag1839Z12Z15Z | cytosol | - | - | -
PCHOL1839Z12Z15Z1839Z12Z15Z_SYN | 12dgr1839Z12Z15Z1839Z12Z15Z + cdpchol => CMP + pchol1839Z12Z15Z1839Z12Z15Z | cytosol | - | - | -
COA_Tr | CoA [endoplasmic reticulum] <=> CoA [cytosol] | several | - | - | -
DESATAC16112Z[h] | 2 Reduced ferredoxin + 2 H+ + Hexadecanoate (n-C16:0) + O2 => ac16112Z + 2 Oxidized ferredoxin + 2 H2O | chloroplast | - | - | -
DESATAC16115Z[h] | 2 Reduced ferredoxin + 2 H+ + Hexadecanoate (n-C16:0) + O2 => ac16115Z + 2 Oxidized ferredoxin + 2 H2O | chloroplast | - | - | -
DESATAC1616Z[h] | 2 Reduced ferredoxin + 2 H+ + Hexadecanoate (n-C16:0) + O2 => ac1616Z + 2 Oxidized ferredoxin + 2 H2O | chloroplast | - | - | -
DESATAC1619Z[h] | 2 Reduced ferredoxin + 2 H+ + Hexadecanoate (n-C16:0) + O2 => ac1619Z + 2 Oxidized ferredoxin + 2 H2O | chloroplast | - | - | -
DESATAC3219Z[c] | dotriacontaac + 2 Reduced ferredoxin + 2 H+ + O2 => ac3219Z + 2 Oxidized ferredoxin + 2 H2O | cytosol | - | - | -
DESATAC3219Z[h] | dotriacontaac + 2 Reduced ferredoxin + 2 H+ + O2 => ac3219Z + 2 Oxidized ferredoxin + 2 H2O | chloroplast | - | - | -
CDPEATr | CDPethanolamine [cytosol] <=> cdpea [chloroplast] | several | - | - | -
FACOAL160h | ATP + CoA + Hexadecanoate (n-C16:0) => AMP + Palmitoyl-CoA (n-C16:0CoA) + Diphosphate | chloroplast | - | - | -
1HDECG3P_ACYLTRANSFERASE1 | Glycerol 3-phosphate + Palmitoyl-CoA (n-C16:0CoA) => 1-hexadecanoyl-sn-glycerol 3-phosphate + CoA | chloroplast | - | - | -
AGPAT160160[h] | 1-hexadecanoyl-sn-glycerol 3-phosphate + Palmitoyl-CoA (n-C16:0CoA) => CoA + pa160160 | chloroplast | - | - | -
CDPDAGS160160 | CTP + pa160160 => cdp12dgr160160 + Diphosphate | chloroplast | - | - | -
CDIPT160160h | cdp12dgr160160 + myo-Inositol => CMP + pail160160 | chloroplast | - | - | -
PGPS160160H | cdp12dgr160160 + Glycerol 3-phosphate => CMP + pgp160160 | chloroplast | - | - | -
PGPP160160H | H2O + pgp160160 => pg160160 + Phosphate | chloroplast | - | - | -
DESAT16112Z | NADH + O2 + Palmitoyl-CoA (n-C16:0CoA) => acoa16112Z + 2 H2O + NAD+ | chloroplast | - | - | -
DESAT1616Z | NADH + O2 + Palmitoyl-CoA (n-C16:0CoA) => acoa1616Z + 2 H2O + NAD+ | chloroplast | - | - | -
G6P_Tr | alpha-D-glucose 6 phosphate [cytosol] <=> alpha-D-glucose 6 phosphate [endoplasmic reticulum] | several | - | - | -
G6PDH2er: Glucose 6 phosphate dehydrogenase  endoplasmic reticulum | alpha-D-glucose 6 phosphate + NADP+ <=> 6-phospho-D-glucono-1,5-lactone + NADPH | endoplasmic reticulum | 1.1.1.363, 1.1.1.49 | - | -
PGLer: 6-phosphogluconolactonase, endoplasmic reticulum | 6-phospho-D-glucono-1,5-lactone + H2O => 6-Phospho-D-gluconate | endoplasmic reticulum | 3.1.1.31 | - | -
6PGC_TrC | 6-Phospho-D-gluconate [endoplasmic reticulum] <=> 6-Phospho-D-gluconate [cytosol] | several | - | - | -
H2Or_transport | H2O [cytosol] <=> H2O [endoplasmic reticulum] | several | - | - | -
Htg: Proton transport, Golgi | H+ [Golgi apparatus] <=> H+ [cytosol] | several | - | - | -
ILETAc | 2-Oxoglutarate + L-Isoleucine <=> (S)-3-Methyl-2-oxopentanoate + L-Glutamate | cytosol | - | - | -
OIVD3c | (S)-3-Methyl-2-oxopentanoate + CoA + NAD+ => (S)-2-Methylbutanoyl-CoA + CO2 + NADH | cytosol | - | - | -
MCDHc | (S)-2-Methylbutanoyl-CoA + FAD <=> trans-2-Methylbut-2-enoyl-CoA + FADH2 | cytosol | - | - | -
ECOAH9c | trans-2-Methylbut-2-enoyl-CoA + H2O => (S)-3-Hydroxy-2-methylbutyryl-CoA | cytosol | - | - | -
HACD9c | (S)-3-Hydroxy-2-methylbutyryl-CoA + NAD+ <=> 2-Methyl-3-acetoacetyl-CoA + NADH | cytosol | - | - | -
ACACT10c | 2-Methyl-3-acetoacetyl-CoA + CoA => Acetyl-CoA + Propanoyl-CoA | cytosol | - | - | -
INOST_TR | myo-Inositol [cytosol] <=> myo-Inositol [chloroplast] | several | - | - | -
NADP_Trc | NADP+ [endoplasmic reticulum] <=> NADP+ [cytosol] | several | - | - | -
NADPHtru: NADPH transporter, endoplasmic reticulum | NADPH [cytosol] => NADPH [endoplasmic reticulum] | several | - | - | -
NDP7er: Nucleoside-diphosphatase (UDP), endoplasmic reticulum | H2O + UDP => Phosphate + ump + H+ | endoplasmic reticulum | 3.1.3.2, 3.6.1.5, 3.6.1.6, 3.6.1.9 | - | -
UDPGLCter: UDP-Glc endoplasmic reticulum transport via CMP antiport | UDP-glucose [cytosol] + ump [endoplasmic reticulum] => UDP-glucose [endoplasmic reticulum] + UMP [cytosol] | several | - | - | -
UMPtC | ump [endoplasmic reticulum] => UMP [cytosol] | several | - | - | -
O2ter: O2  transport  endoplasmic reticulum | O2 [cytosol] <=> O2 [endoplasmic reticulum] | several | - | - | -
PETHMT[c] | S-Adenosyl-L-methionine + Ethanolamine phosphate <=> S-Adenosyl-L-homocysteine + N-Methylethanolamine phosphate | cytosol | - | - | -
PETHDMT[c] | S-Adenosyl-L-methionine + N-Methylethanolamine phosphate <=> S-Adenosyl-L-homocysteine + ethadmp | cytosol | - | - | -
PETHTMT[c] | S-Adenosyl-L-methionine + ethadmp <=> S-Adenosyl-L-homocysteine + cholp | cytosol | - | - | -
CHLPCTD: Choline phosphate cytididyltransferase | cholp + CTP => cdpchol + Diphosphate | cytosol | 2.7.7.15 | - | -
Pitr | Phosphate [endoplasmic reticulum] => Phosphate [cytosol] | several | - | - | -
pmtcoa_TRANSFERASE3 | Palmitoyl-CoA (n-C16:0CoA) [cytosol] <=> Palmitoyl-CoA (n-C16:0CoA) [endoplasmic reticulum] | several | - | - | -
DHCER160_160 | Palmitoyl-CoA (n-C16:0CoA) + Sphinganine => CoA + dhcrm160160 + H+ | endoplasmic reticulum | - | - | -
CER160_160_SYN | dhcrm160160 + 2 H+ + NADPH + O2 => crm160160 + 2 H2O + NADP+ | endoplasmic reticulum | - | - | -
DHCER160_180 | Palmitoyl-CoA (n-C16:0CoA) + Sphinganine => CoA + dhcrm160180 | endoplasmic reticulum | - | - | -
CER160_180_SYN | dhcrm160180 + 2 H+ + NADPH + O2 => crm160180 + 2 H2O + NADP+ | endoplasmic reticulum | - | - | -
DHCER200_160 | Palmitoyl-CoA (n-C16:0CoA) + Sphinganine => CoA + dhcrm200160 + H+ | endoplasmic reticulum | - | - | -
CER200_160_SYN | dhcrm200160 + 2 H+ + NADPH + O2 => crm200160 + 2 H2O + NADP+ | endoplasmic reticulum | - | - | -
SPHGN_Tr | Sphinganine [cytosol] <=> Sphinganine [endoplasmic reticulum] | several | - | - | -
UDP[r] | UDP [cytosol] => UDP [endoplasmic reticulum] | several | - | - | -
UDPG[r] | UDP-glucose [cytosol] => UDP-glucose [endoplasmic reticulum] | several | - | - | -
ACACT2m: acetyl-CoA C-acyltransferase (C6:0) | Acetyl-CoA + Butanoyl-CoA <=> 3-Oxohexanoyl-CoA + CoA | mitochondrion | 2.3.1.16, 2.3.1.9 | GENE4067387 | -
HACD2m: 3-hydroxyacyl-CoA dehydrogenase (C6:0) | 3-Oxohexanoyl-CoA + NADH => (S)-3-Hydroxyhexanoyl-CoA + NAD+ | mitochondrion | 1.1.1.211, 1.1.1.35 | GENE4066802 or GENE4068585 or NF | -
ACACT3m: acetyl-CoA C-acyltransferase (C8:0) | Acetyl-CoA + Hexanoyl-CoA (n-C6:0CoA) <=> 3-Oxooctanoyl-CoA + CoA | mitochondrion | 2.3.1.9 | GENE4067387 | -
HACD3m: 3-hydroxyacyl-CoA dehydrogenase (C8:0) | 3-Oxooctanoyl-CoA + NADH <=> (S)-3-Hydroxyoctanoyl-CoA + NAD+ | mitochondrion | 1.1.1.211, 1.1.1.35 | GENE4066802 or GENE4068585 or NF | -
ECOAH3m: enoyl-CoA hydratase (C8:0) | (S)-3-Hydroxyoctanoyl-CoA => H2O + trans-Oct-2-enoyl-CoA | mitochondrion | 4.2.1.17, 4.2.1.74 | - | -
ACACT5m: acetyl-CoA C-acyltransferase (C12:0) | Acetyl-CoA + Decanoyl-CoA (n-C10:0CoA) <=> 3-Oxododecanoyl-CoA + CoA | mitochondrion | 2.3.1.9 | GENE4067387 | -
HACD5m: 3-hydroxyacyl-CoA dehydrogenase (C12:0) | 3-Oxododecanoyl-CoA + NADH <=> (S)-3-Hydroxydodecanoyl-CoA + NAD+ | mitochondrion | 1.1.1.211, 1.1.1.35 | GENE4066802 or GENE4068585 or NF | -
ECOAH5m: enoyl-CoA hydratase (C12:0) | (S)-3-Hydroxydodecanoyl-CoA => trans-Dodec-2-enoyl-CoA + H2O | mitochondrion | 4.2.1.17, 4.2.1.74 | - | -
ACACT6m: acetyl-CoA C-acyltransferase (C14:0) | Acetyl-CoA + Dodecanoyl-CoA (n-C12:0CoA) <=> 3-Oxotetradecanoyl-CoA + CoA | mitochondrion | 2.3.1.16, 2.3.1.9 | GENE4067387 | -
HACD6m: 3-hydroxyacyl-CoA dehydrogenase (C14:0) | 3-Oxotetradecanoyl-CoA + NADH <=> (S)-3-Hydroxytetradecanoyl-CoA + NAD+ | mitochondrion | 1.1.1.211, 1.1.1.35 | GENE4066802 or GENE4068585 or NF | -
ECOAH6m: enoyl-CoA hydratase (C14:0) | (S)-3-Hydroxytetradecanoyl-CoA => H2O + trans-Tetradec-2-enoyl-CoA | mitochondrion | 4.2.1.17, 4.2.1.74 | - | -
ACOAR6m: trans-2-enoyl-CoA reductase (NADPH) (C14:0) | NADPH + trans-Tetradec-2-enoyl-CoA => NADP+ + Tetradecanoyl-CoA (n-C14:0CoA) | mitochondrion | 1.3.1.38, 1.3.1.8 | GENE4068015 | -
ACACT7m: acetyl-CoA C-acyltransferase (C16:0) | Acetyl-CoA + Tetradecanoyl-CoA (n-C14:0CoA) => 3-Oxohexadecanoyl-CoA + CoA | mitochondrion | 2.3.1.155, 2.3.1.16, 2.3.1.9 | GENE4067387 | -
HACD7m: 3-hydroxyacyl-CoA dehydrogenase (C16:0) | 3-Oxohexadecanoyl-CoA + NADH <=> (S)-3-Hydroxyhexadecanoyl-CoA + NAD+ | mitochondrion | 1.1.1.211, 1.1.1.35 | GENE4066802 or GENE4068585 or NF | -
ACOAR2m: trans-2-enoyl-CoA reductase (NADPH) (C6:0) | Hexanoyl-CoA (n-C6:0CoA) + NADP+ => trans-Hex-2-enoyl-CoA + NADPH | mitochondrion | 1.3.1.8 | GENE4068015 | -
ACOAR3m: trans-2-enoyl-CoA reductase (NADPH) (C8:0) | NADP+ + Octanoyl-CoA (n-C8:0CoA) => NADPH + trans-Oct-2-enoyl-CoA | mitochondrion | 1.3.1.38, 1.3.1.8 | GENE4068015 | -
ACOAR4m: trans-2-enoyl-CoA reductase (NADPH) (C10:0) | Decanoyl-CoA (n-C10:0CoA) + NADP+ => trans-Dec-2-enoyl-CoA + NADPH | mitochondrion | 1.3.1.8 | GENE4068015 | -
ACOAR5m: trans-2-enoyl-CoA reductase (NADPH) (C12:0) | Dodecanoyl-CoA (n-C12:0CoA) + NADP+ => trans-Dodec-2-enoyl-CoA + NADPH | mitochondrion | 1.3.1.38, 1.3.1.8 | GENE4068015 | -
ACOAR7m: trans-2-enoyl-CoA reductase (NADPH) (C16:0) | NADP+ + Palmitoyl-CoA (n-C16:0CoA) => trans-Hexadec-2-enoyl-CoA + NADPH | mitochondrion | 1.3.1.38, 1.3.1.8 | GENE4068015 | -
ACOAR7: trans-2-enoyl-CoA reductase (NADPH) (C16:0) | NADP+ + Palmitoyl-CoA (n-C16:0CoA) => trans-Hexadec-2-enoyl-CoA + NADPH | cytosol | - | - | -
ACCOAC: acetyl-CoA carboxylase (biotin-dependent) | Acetyl-CoA + Carboxybiotin-carboxyl-carrier protein <=> Holo-[carboxylase] + Malonyl-CoA | chloroplast | 6.4.1.2 | (GENE4068291 or GENE4066936 or GENE4067618 or GENE4065894) and (GENE2038492 or GENE2038442 or GENE4065316 or GENE4065894 or GENE4067618 or GENE4066235 or GENE4066869 or GENE4066936) | -